Cardiolipin Biosynthesis CL(18:0/18:4(6Z,9Z,12Z,15Z)/20:2(11Z,14Z)/22:5(7Z,10Z,13Z,16Z,19Z)) (SMP0290272)

Organism: Mus musculus
Category: Metabolite Pathway / Metabolic

Reactions among these elements
1. Dihydroxyacetone phosphate + NADH => Glycerol 3-phosphate + NAD; catalyst: Glycerol-3-phosphate dehydrogenase [NAD(+)], cytoplasmic (Gpd1)
2. LysoPA(18:0/0:0) + Stearidonoyl-CoA => Coenzyme A + PA(18:0/18:4(6Z,9Z,12Z,15Z)); catalyst: 1-Acyl-sn-glycerol-3-phosphate acyltransferase epsilon

Proteins
Glycerol-3-phosphate dehydrogenase [NAD(+)], cytoplasmic (Gpd1, P13707); Glycerol-3-phosphate dehydrogenase [NAD(+)], cytoplasmic (Gpd1, Q5DTS5); 1-Acyl-sn-glycerol-3-phosphate acyltransferase epsilon (Agpat5, Q9D1E8); 1-acyl-sn-glycerol-3-phosphate acyltransferase epsilon (Agpat5, Q8CGN6); Phosphatidate cytidylyltransferase 2 (Cds2, Q99L43); Phosphatidate cytidylyltransferase 2 (Cds2, Q6NSU1); CDP-diacylglycerol--glycerol-3-phosphate 3-phosphatidyltransferase, mitochondrial (Pgs1, Q8BHF7); CDP-diacylglycerol--glycerol-3-phosphate 3-phosphatidyltransferase, mitochondrial (Pgs1, Q8R4R7); Phosphatidylglycerophosphatase and protein-tyrosine phosphatase 1 (Ptpmt1, Q66GT5); Phosphatidylglycerophosphatase and protein-tyrosine phosphatase 1 (Ptpmt1, Q9D622); Glycerol-3-phosphate acyltransferase; Cardiolipin synthase

Genes in the diagram
Gpam, Crls1

Metabolites
Coenzyme A; Cytidine monophosphate; Cytidine triphosphate; Dihydroxyacetone phosphate; Glycerol 3-phosphate; Heptadecanoyl-CoA; Hydrogen Ion; LysoPA(18:0/0:0); NAD; NADH; PA(18:0/18:4(6Z,9Z,12Z,15Z)); PG(16:0/16:0); Phosphate; Pyrophosphate; Stearidonoyl-CoA; Water

Description
Cardiolipin (CL) is an important component of the inner mitochondrial membrane where it constitutes about 20% of the total lipid composition. It is essential for the optimal function of numerous enzymes that are involved in mitochondrial energy metabolism (Wikipedia). Cardiolipin biosynthesis occurs mainly in the mitochondria, but there also exists an alternative synthesis route for CDP-diacylglycerol that takes place in the endoplasmic reticulum. This second route may supplement this pathway. All membrane-localized enzymes are coloured dark green in the image. First, dihydroxyacetone phosphate (or glycerone phosphate) from glycolysis is used by the cytosolic enzyme glycerol-3-phosphate dehydrogenase [NAD(+)] to synthesize sn-glycerol 3-phosphate. Second, the mitochondrial outer membrane enzyme glycerol-3-phosphate acyltransferase esterifies an acyl-group to the sn-1 position of sn-glycerol 3-phosphate to form 1-acyl-sn-glycerol 3-phosphate (lysophosphatidic acid or LPA). Third, the enzyme 1-acyl-sn-glycerol-3-phosphate acyltransferase converts LPA into phosphatidic acid (PA or 1,2-diacyl-sn-glycerol 3-phosphate) by esterifying an acyl-group to the sn-2 position of the glycerol backbone. PA is then transferred to the inner mitochondrial membrane to continue cardiolipin synthesis. Fourth, magnesium-dependent phosphatidate cytidylyltransferase catalyzes the conversion of PA into CDP-diacylglycerol. Fifth, CDP-diacylglycerol--glycerol-3-phosphate 3-phosphatidyltransferase synthesizes phosphatidylglycerophosphate (PGP). Sixth, phosphatidylglycerophosphatase and protein-tyrosine phosphatase dephosphorylates PGP to form phosphatidylglycerol (PG). Last, cardiolipin synthase catalyzes the synthesis of cardiolipin by transferring a phosphatidyl group from a second CDP-diacylglycerol to PG. It requires a divalent metal cation cofactor.

References
PMID 3027100, PMID 3755721, PMID 3015943, PMID 1721057, PMID 16682971, PMID 16141072